# Fatty acid degradation - Halomonas sp. XH26
KEGG pathway haxh00071
Organism: Halomonas sp. XH26 (Prokaryotes > Bacteria > other Gammaproteobacteria > Halomonas)
Genes are placed on KEGG's reference pathway by orthology. The organism may not use every step.
Only part of this genome's gene assignments is listed here.
Class: Metabolism > Lipid metabolism

## beta-Oxidation (module M00087, complete in this genome)
(1) Palmitoyl-CoA => trans-Hexadec-2-enoyl-CoA. Palmitoyl-CoA + FAD <=> trans-Hexadec-2-enoyl-CoA + FADH2 (R01279, EC 1.3.8.8). Catalysed by long-chain-acyl-CoA dehydrogenase: J4377_06320.
(2) trans-Hexadec-2-enoyl-CoA <=> (S)-3-Hydroxyhexadecanoyl-CoA. (S)-3-Hydroxyhexadecanoyl-CoA <=> trans-Hexadec-2-enoyl-CoA + H2O (R04738, EC 4.2.1.17). Catalysed by 3-hydroxyacyl-CoA dehydrogenase / enoyl-CoA hydratase / 3-hydroxybutyryl-CoA epimerase / enoyl-CoA isomerase: fadB (J4377_06365).
(3) (S)-3-Hydroxyhexadecanoyl-CoA <=> 3-Oxopalmitoyl-CoA. (S)-3-Hydroxyhexadecanoyl-CoA + NAD+ <=> 3-Oxopalmitoyl-CoA + NADH + H+ (R04737, EC 1.1.1.35). Catalysed by 3-hydroxyacyl-CoA dehydrogenase / enoyl-CoA hydratase / 3-hydroxybutyryl-CoA epimerase / enoyl-CoA isomerase: fadB.
(4) 3-Oxopalmitoyl-CoA <=> Tetradecanoyl-CoA + Acetyl-CoA. Reaction R03991.
(5) Tetradecanoyl-CoA => trans-Tetradec-2-enoyl-CoA. Tetradecanoyl-CoA + FAD <=> trans-Tetradec-2-enoyl-CoA + FADH2 (R03990, EC 1.3.8.8). Catalysed by long-chain-acyl-CoA dehydrogenase: J4377_06320.
(6) trans-Tetradec-2-enoyl-CoA <=> (S)-3-Hydroxytetradecanoyl-CoA. (S)-3-Hydroxytetradecanoyl-CoA <=> trans-Tetradec-2-enoyl-CoA + H2O (R04740, EC 4.2.1.17). Catalysed by 3-hydroxyacyl-CoA dehydrogenase / enoyl-CoA hydratase / 3-hydroxybutyryl-CoA epimerase / enoyl-CoA isomerase: fadB.
(7) (S)-3-Hydroxytetradecanoyl-CoA <=> 3-Oxotetradecanoyl-CoA. (S)-3-Hydroxytetradecanoyl-CoA + NAD+ <=> 3-Oxotetradecanoyl-CoA + NADH (R04739, EC 1.1.1.35). Catalysed by 3-hydroxyacyl-CoA dehydrogenase / enoyl-CoA hydratase / 3-hydroxybutyryl-CoA epimerase / enoyl-CoA isomerase: fadB.
(8) 3-Oxotetradecanoyl-CoA <=> Lauroyl-CoA + Acetyl-CoA. Reaction R03858.
(9) Lauroyl-CoA => 2-trans-Dodecenoyl-CoA. Lauroyl-CoA + FAD <=> 2-trans-Dodecenoyl-CoA + FADH2 (R03857, EC 1.3.8.8). Catalysed by long-chain-acyl-CoA dehydrogenase: J4377_06320.
(10) 2-trans-Dodecenoyl-CoA <=> (S)-3-Hydroxydodecanoyl-CoA. (S)-3-Hydroxydodecanoyl-CoA <=> 2-trans-Dodecenoyl-CoA + H2O (R04170, EC 4.2.1.17). Catalysed by 3-hydroxyacyl-CoA dehydrogenase / enoyl-CoA hydratase / 3-hydroxybutyryl-CoA epimerase / enoyl-CoA isomerase: fadB.
(11) (S)-3-Hydroxydodecanoyl-CoA <=> 3-Oxododecanoyl-CoA. (S)-3-Hydroxydodecanoyl-CoA + NAD+ <=> 3-Oxododecanoyl-CoA + NADH + H+ (R04741, EC 1.1.1.35). Catalysed by 3-hydroxyacyl-CoA dehydrogenase / enoyl-CoA hydratase / 3-hydroxybutyryl-CoA epimerase / enoyl-CoA isomerase: fadB.
(12) 3-Oxododecanoyl-CoA <=> Decanoyl-CoA + Acetyl-CoA. Reaction R04742.
(13) Decanoyl-CoA => trans-Dec-2-enoyl-CoA. Decanoyl-CoA + FAD <=> trans-Dec-2-enoyl-CoA + FADH2 (R04754, EC 1.3.8.8). Catalysed by long-chain-acyl-CoA dehydrogenase: J4377_06320.
(14) trans-Dec-2-enoyl-CoA <=> (S)-Hydroxydecanoyl-CoA. (S)-Hydroxydecanoyl-CoA <=> trans-Dec-2-enoyl-CoA + H2O (R04744, EC 4.2.1.17). Catalysed by 3-hydroxyacyl-CoA dehydrogenase / enoyl-CoA hydratase / 3-hydroxybutyryl-CoA epimerase / enoyl-CoA isomerase: fadB.
(15) (S)-Hydroxydecanoyl-CoA <=> 3-Oxodecanoyl-CoA. Reaction R04743.
(16) 3-Oxodecanoyl-CoA <=> Octanoyl-CoA + Acetyl-CoA. Reaction R03778.
(17) Octanoyl-CoA => trans-Oct-2-enoyl-CoA. Octanoyl-CoA + FAD <=> trans-Oct-2-enoyl-CoA + FADH2 (R03777, EC 1.3.8.8). Catalysed by long-chain-acyl-CoA dehydrogenase: J4377_06320.
(18) trans-Oct-2-enoyl-CoA <=> (S)-3-Hydroxyoctanoyl-CoA. (S)-3-Hydroxyoctanoyl-CoA <=> trans-Oct-2-enoyl-CoA + H2O (R04746, EC 4.2.1.17). Catalysed by 3-hydroxyacyl-CoA dehydrogenase / enoyl-CoA hydratase / 3-hydroxybutyryl-CoA epimerase / enoyl-CoA isomerase: fadB.
(19) (S)-3-Hydroxyoctanoyl-CoA <=> 3-Oxooctanoyl-CoA. (S)-3-Hydroxyoctanoyl-CoA + NAD+ <=> 3-Oxooctanoyl-CoA + NADH + H+ (R04745, EC 1.1.1.35). Catalysed by 3-hydroxyacyl-CoA dehydrogenase / enoyl-CoA hydratase / 3-hydroxybutyryl-CoA epimerase / enoyl-CoA isomerase: fadB.
(20) 3-Oxooctanoyl-CoA <=> Hexanoyl-CoA + Acetyl-CoA. Reaction R04747.
(21) Hexanoyl-CoA => trans-Hex-2-enoyl-CoA. Hexanoyl-CoA + FAD <=> trans-Hex-2-enoyl-CoA + FADH2 (R04751, EC 1.3.8.8). Catalysed by long-chain-acyl-CoA dehydrogenase: J4377_06320.
(22) trans-Hex-2-enoyl-CoA <=> (S)-Hydroxyhexanoyl-CoA. (S)-Hydroxyhexanoyl-CoA <=> trans-Hex-2-enoyl-CoA + H2O (R04749, EC 4.2.1.17). Catalysed by 3-hydroxyacyl-CoA dehydrogenase / enoyl-CoA hydratase / 3-hydroxybutyryl-CoA epimerase / enoyl-CoA isomerase: fadB.
(23) (S)-Hydroxyhexanoyl-CoA <=> 3-Oxohexanoyl-CoA. (S)-Hydroxyhexanoyl-CoA + NAD+ <=> 3-Oxohexanoyl-CoA + NADH + H+ (R04748, EC 1.1.1.35). Catalysed by 3-hydroxyacyl-CoA dehydrogenase / enoyl-CoA hydratase / 3-hydroxybutyryl-CoA epimerase / enoyl-CoA isomerase: fadB.
(24) 3-Oxohexanoyl-CoA <=> Butanoyl-CoA + Acetyl-CoA. Reaction R01177.
(25) Butanoyl-CoA => Crotonoyl-CoA. Reaction R01175.
(26) Crotonoyl-CoA <=> (S)-3-Hydroxybutanoyl-CoA. (S)-3-Hydroxybutanoyl-CoA <=> Crotonoyl-CoA + H2O (R03026, EC 4.2.1.17). Catalysed by 3-hydroxyacyl-CoA dehydrogenase / enoyl-CoA hydratase / 3-hydroxybutyryl-CoA epimerase / enoyl-CoA isomerase: fadB.
(27) (S)-3-Hydroxybutanoyl-CoA <=> Acetoacetyl-CoA. (S)-3-Hydroxybutanoyl-CoA + NAD+ <=> Acetoacetyl-CoA + NADH + H+ (R01975, EC 1.1.1.35). Catalysed by 3-hydroxyacyl-CoA dehydrogenase / enoyl-CoA hydratase / 3-hydroxybutyryl-CoA epimerase / enoyl-CoA isomerase: fadB.
(28) Acetoacetyl-CoA <=> Acetyl-CoA. Reaction R00238.

## Further reactions
- Hexadecanoic acid <=> Palmitoyl-CoA. ATP + Hexadecanoic acid + CoA <=> AMP + Palmitoyl-CoA + Diphosphate (R01280, EC 6.2.1.3). Catalysed by long-chain-fatty-acid---CoA ligase: J4377_06115.
- (S)-3-Hydroxybutanoyl-CoA <=> (R)-3-Hydroxybutanoyl-CoA (R03276, EC 5.1.2.3). Catalysed by 3-hydroxyacyl-CoA dehydrogenase / enoyl-CoA hydratase / 3-hydroxybutyryl-CoA epimerase / enoyl-CoA isomerase: fadB.
- cis,cis-3,6-Dodecadienoyl-CoA <=> trans,cis-Lauro-2,6-dienoyl-CoA (R04756, EC 5.3.3.8). Catalysed by 3-hydroxyacyl-CoA dehydrogenase / enoyl-CoA hydratase / 3-hydroxybutyryl-CoA epimerase / enoyl-CoA isomerase: fadB.
- Primary alcohol <=> Aldehyde. Primary alcohol + NAD+ <=> Aldehyde + NADH + H+ (R00623, EC 1.1.1.1). Catalysed by alcohol dehydrogenase, propanol-preferring: adhP (J4377_14325).

## Modules complete in this genome
- beta-Oxidation, acyl-CoA synthesis (M00086)
- beta-Oxidation (M00087)
